One subsystem of phaeogem Thalassiosira pseudonana, a genome-scale metabolic model of Thalassiosira pseudonana: 10 reactions and 11 genes.

reaction | equation | compartment | EC | gene rule | PMID
S-adenosyl-L-methionine:24-methylenelophenol C-methyltransferase | S-adenosyl-L-methionine + 24-methylidenelophenol -> H+ + (24Z)-24-ethylidenelophenol + S-adenosyl-L-homocysteine | cytosol | - | THAPSDRAFT_36203 | -
Cycloeucalenol lyase (cyclopropane-decyclizing) | cycloeucalenol -> obtusifoliol | cytosol | - | THAPSDRAFT_7708 | -
obtusifoliol 14-alpha demethylase | obtusifoliol + 3 dioxygen + 3 a reduced [NADPH-hemoprotein reductase] -> 4α-methyl-5α-ergosta-8,14,24(28)-trien-3β-ol + formate + 4 H2O + 3 an oxidized [NADPH-hemoprotein reductase] + H+ | cytosol | - | THAPSDRAFT_33926 | -
4α-methyl-5α-ergosta-8,14,24(28)-trien-3β-ol Δ14 reductase | 4α-methyl-5α-ergosta-8,14,24(28)-trien-3β-ol + NADPH + H+ -> 4α-methylfecosterol + NADP+ | cytosol | - | (THAPSDRAFT_2186) or (THAPSDRAFT_37430) | -
sterol 24-C-methyltransferase | S-adenosyl-L-methionine + cycloartenol -> H+ + S-adenosyl-L-homocysteine + 24-methylenecycloartanol | cytosol | - | (THAPSDRAFT_32029) or (THAPSDRAFT_36203) | -
RXN-4209 | avenasterol + 2 a ferrocytochrome b5 + dioxygen + 2 H+ -> 2 a ferricytochrome b5 + 2 H2O + 5-dehydroavenasterol | cytosol | - | (THAPS_10850) or (THAPSDRAFT_3126) or (THAPSDRAFT_26467) | -
sterol delta7 reductase-like protein | 5-dehydroavenasterol + NADPH + H+ -> isofucosterol + NADP+ | cytosol | - | (THAPSDRAFT_33794) or (THAPSDRAFT_5747) | -
C-5 sterol desaturase | episterol + dioxygen + 2 a ferrocytochrome b5 + 2 H+ -> ergosta-5,7,24(28)-trien-3β-ol + 2 H2O + 2 a ferricytochrome b5 | cytosol | - | (THAPS_10850) or (THAPSDRAFT_3126) or (THAPSDRAFT_26467) | -
sterol delta7 reductase-like protein | ergosta-5,7,24(28)-trien-3β-ol + NADPH + H+ -> chalinasterol + NADP+ | cytosol | - | (THAPSDRAFT_33794) or (THAPSDRAFT_5747) | -
RXN-22207 | chalinasterol + NADPH + H+ -> 24-epi-campesterol + NADP+ | cytosol | - | THAPSDRAFT_2186 | -

Genes: THAPSDRAFT_33926, THAPSDRAFT_36203, THAPSDRAFT_7708, THAPSDRAFT_2186, THAPSDRAFT_32029, THAPSDRAFT_37430, THAPS_10850, THAPSDRAFT_3126, THAPSDRAFT_26467, THAPSDRAFT_33794, THAPSDRAFT_5747

Subsystem: phytosterol biosynthesis (plants)